One subsystem of Path2Models BMID000000141197, a genome-scale metabolic model of Asticcacaulis excentricus (strain ATCC 15261 / DSM 4724 / VKM B-1370 / CB 48): 19 reactions and 31 genes.
The model assigns no subsystems; reactions are grouped by the KEGG pathway of their KEGG reaction, so a group may be only a fragment of its pathway. Arrows are two-way because the pipeline did not curate directions.

1. L-Glutamate:ammonia ligase (ADP-forming), EC 6.3.1.2
   H(+) + L-glutamine zwitterion + ADP + phosphate <=> NH4(+) + ATP + L-glutamate  (intracellular)
   Genes: Astex_1015 or Astex_1791 or Astex_2777 or Astex_0990 or MetaCyc_GJ7A_2819_MONOMER

2. L-Glutamate:NADP+ oxidoreductase (transaminating), EC 1.4.1.13
   H(+) + 2-oxoglutarate + L-glutamine zwitterion + NADPH <=> NADP(+) + 2 L-glutamate  (intracellular)
   Genes: Astex_2092 or Astex_2093 or Astex_0159 or Astex_0865 or Astex_2230 or Astex_2445 or MetaCyc_GJ7A_2120_MONOMER

3. L-glutamate:NAD+ oxidoreductase (transaminating), EC 1.4.1.14
   H(+) + NADH(2-) + 2-oxoglutarate + L-glutamine zwitterion <=> NAD(+) + 2 L-glutamate  (intracellular)
   Genes: Astex_2092 or Astex_2093 or Astex_0159 or Astex_0865 or Astex_2230 or Astex_2445 or MetaCyc_GJ7A_2120_MONOMER

4. L-glutamate:NAD+ oxidoreductase (deaminating), EC 1.4.1.2, 1.4.1.3, 1.4.1.4
   H2O + NAD(+) + L-glutamate <=> H(+) + NADH(2-) + NH4(+) + 2-oxoglutarate  (intracellular)
   Genes: Astex_0159 or Astex_0865 or Astex_2092 or Astex_2093 or MetaCyc_GJ7A_159_MONOMER

5. L-Glutamate:NADP+ oxidoreductase (deaminating), EC 1.4.1.13, 1.4.1.2, 1.4.1.3, 1.4.1.4
   H2O + NADP(+) + L-glutamate <=> H(+) + NH4(+) + 2-oxoglutarate + NADPH  (intracellular)
   Genes: Astex_0159 or Astex_0865 or Astex_2092 or Astex_2093 or MetaCyc_GJ7A_2120_MONOMER

6. L-glutamate:ferredoxin oxidoreductase (transaminating), EC 1.4.7.1
   2 H(+) + 2 reduced ferredoxin + 2-oxoglutarate + L-glutamine zwitterion <=> 2 oxidized ferredoxin + 2 L-glutamate  (intracellular)
   Genes: MetaCyc_GJ7A_2120_MONOMER or MetaCyc_GJ7A_2119_MONOMER

7. nitrite:ferredoxin oxidoreductase, EC 1.7.7.2
   nitrite + 2 oxidized ferredoxin + H2O <=> 2 reduced ferredoxin + nitrate  (intracellular)
   Genes: Astex_2601

8. Ammonia:ferredoxin oxidoreductase, EC 1.7.7.1
   7 H(+) + nitrite + 6 reduced ferredoxin <=> NH4(+) + 6 oxidized ferredoxin + 2 H2O  (intracellular)
   Genes: Astex_2599 or Astex_2600 or MetaCyc_GJ7A_2130_MONOMER

9. NIRBD-RXN.c, EC 1.6.6.-, 1.7.1.4
   5 H(+) + 3 NADH(2-) + nitrite <=> NH4(+) + 2 H2O + 3 NAD(+)  (intracellular)
   Genes: Astex_2599 or Astex_2600

10. nitrite:NAD+ oxidoreductase, EC 1.17.3.2, 1.7.1.1, 1.7.1.2
   H(+) + NADH(2-) + nitrate <=> nitrite + H2O + NAD(+)  (intracellular)
   Genes: Astex_2601

11. nitrite:acceptor oxidoreductase, EC 1.7.99.4
   nitrite + H2O + an oxidized electron acceptor <=> nitrate + AH2  (intracellular)
   Genes: Astex_2601 or MetaCyc_GJ7A_384_MONOMER

12. nitrite:NADP+ oxidoreductase, EC 1.7.1.1, 1.7.1.2, 1.7.1.3
   H(+) + nitrate + NADPH <=> nitrite + H2O + NADP(+)  (intracellular)
   Genes: Astex_2601

13. Nitrite reductase (NAD(P)H), EC 1.7.1.4
   5 H(+) + nitrite + 3 NADPH <=> NH4(+) + 2 H2O + 3 NADP(+)  (intracellular)
   Genes: Astex_2599 or Astex_2600 or MetaCyc_GJ7A_2635_MONOMER or MetaCyc_GJ7A_2636_MONOMER

14. ammonia:ferricytochrome-c oxidoreductase, EC 1.7.2.2
   6 H(+) + nitrite + 6 ferrocytochrome c <=> NH4(+) + 2 H2O + 6 ferricytochrome c  (intracellular)
   Genes: Astex_2599 or Astex_2600

15. Nitrile aminohydrolase, EC 3.5.5.1, 3.5.5.2, 3.5.5.5, 3.5.5.7
   2 H2O + a nitrile <=> NH4(+) + fatty acid anion  (intracellular)
   Genes: MetaCyc_GJ7A_3307_MONOMER

16. Formamide amidohydrolase, EC 3.5.1.49
   formamide + H2O <=> NH4(+) + formate  (intracellular)
   Genes: MetaCyc_GJ7A_2498_MONOMER or MetaCyc_GJ7A_2504_MONOMER

17. Carbon-dioxide:ammonia ligase (ADP-forming,carbamate-phosphorylating), EC 6.3.4.16
   3 H(+) + carbamoyl phosphate(2-) + 2 ADP + phosphate <=> CO(2) + NH4(+) + H2O + 2 ATP  (intracellular)
   Genes: MetaCyc_GJ7A_1945_MONOMER or MetaCyc_GJ7A_1946_MONOMER

18. carbonate hydro-lyase (carbon-dioxide-forming), EC 1.6.5.4, 4.2.1.1
   H(+) + bicarbonate <=> CO(2) + H2O  (intracellular)
   Genes: Astex_1246 or Astex_2303 or MetaCyc_GJ7A_1262_MONOMER or MetaCyc_GJ7A_2330_MONOMER

19. ethylnitronate:oxygen 2-oxidoreductase (nitrite-forming), EC 1.13.12.16
   H(+) + nitrite + H2O + flavin mononucleotide + acetaldehyde <=> FMNH2 + nitroethane + dioxygen  (intracellular)
   Genes: Astex_1839

Subsystem: Nitrogen metabolism